Glycine, serine, alanine, and threonine metabolism in Escherichia coli P0301867 3
Subsystem of AGORA2 Escherichia coli P0301867 3, a genome-scale metabolic model of Escherichia coli P0301867 3, version 2.01. It holds 22 reactions and 28 genes.

1. Aminoacetone:Oxygen Oxidoreductase (Deaminating) (Flavin-Containing), EC 1.4.3.21, 1.4.3.4, 1.4.3.6
   ammonioacetone + H2O + O2 => Hydrogen peroxide + methylglyoxal + Ammonium  (cytosol)
   Genes: ECP03018673_RS07770
   Rhea 28189; KEGG R02529; MetaNetX MNXR95149

2. aspartate kinase, irreversible
   L-aspartate + ATP => 4-Phospho-L-aspartate + ADP  (cytosol)
   Genes: 1116067.3.4448.peg or 1116067.3.4522.peg or 1116067.3.63.peg

3. aspartate-semialdehyde dehydrogenase, EC 1.2.1.11
   L-Aspartate 4-semialdehyde + NADP+ + phosphate <=> 4-Phospho-L-aspartate + H+ + NADPH  (cytosol)
   Genes: 1116067.3.3845_2.peg
   MetaNetX MNXR832

4. choline dehydrogenase, EC 1.1.1.-, 1.1.1.1
   Choline + NAD+ => betaine aldehyde + H+ + NADH  (cytosol)
   Genes: ECP03018673_RS01710
   Rhea 33054; KEGG R08557; MetaNetX MNXR96697

5. betaine-aldehyde dehydrogenase, EC 1.2.1.8
   betaine aldehyde + H2O + NAD+ => glycine betaine + 2 H+ + NADH  (cytosol)
   Genes: ECP03018673_RS01715
   Rhea 15308; KEGG R02565; MetaNetX MNXR96237

6. betaine-aldehyde dehydrogenase, EC 1.2.1.8
   betaine aldehyde + H2O + NADP+ => glycine betaine + 2 H+ + NADPH  (cytosol)
   Genes: ECP03018673_RS01715
   Rhea 30070; KEGG R02566; MetaNetX MNXR96238

7. homoserine dehydrogenase (NADH), EC 1.1.1.3
   L-homoserine + NAD+ <=> L-Aspartate 4-semialdehyde + H+ + NADH  (cytosol)
   Genes: 1116067.3.4448_1.peg or 1116067.3.63_1.peg
   MetaNetX MNXR3044

8. homoserine dehydrogenase (NADPH), EC 1.1.1.3
   L-homoserine + NADP+ <=> L-Aspartate 4-semialdehyde + H+ + NADPH  (cytosol)
   Genes: 1116067.3.4448.peg or 1116067.3.63.peg
   MetaNetX MNXR3045

9. homoserine kinase, EC 2.7.1.39
   ATP + L-homoserine => ADP + H+ + O-phosphonato-L-homoserine(2-)  (cytosol)
   Genes: 1116067.3.64_6.peg
   Rhea 13988; KEGG R01771; MetaNetX MNXR100737

10. Threonine Synthase, EC 4.2.3.1
   H2O + O-phosphonato-L-homoserine(2-) => phosphate + L-threonine  (cytosol)
   Genes: 1116067.3.65.peg
   KEGG R01466; MetaNetX MNXR104846

11. Threonine aldolase
   L-threonine => Acetaldehyde + Glycine  (cytosol)
   Genes: 1116067.3.934.peg

12. glycine-cleavage complex, EC 1.4.4.2
   Glycine + H+ + Lipoylprotein => S-Aminomethyldihydrolipoylprotein + CO2  (cytosol)
   Genes: ECP03018673_RS15950
   MetaNetX MNXR55549

13. glycine cleavage complex, EC 2.1.2.10
   S-Aminomethyldihydrolipoylprotein + 5,6,7,8-Tetrahydrofolate => Dihydrolipolprotein + 5,10-Methylenetetrahydrofolate + Ammonium  (cytosol)
   Genes: ECP03018673_RS15955 and ECP03018673_RS15960
   MetaNetX MNXR82977

14. glycine-cleavage complex, EC 1.8.1.4
   Dihydrolipolprotein + NAD+ => H+ + Lipoylprotein + NADH  (cytosol)
   Genes: ECP03018673_RS00925 or (ECP03018673_RS15950 and ECP03018673_RS15955) or (ECP03018673_RS15955 and unknown genes
   MetaNetX MNXR2572

15. Glycine Hydroxymethyltransferase, Reversible, EC 2.1.2.1
   L-serine + 5,6,7,8-Tetrahydrofolate <=> Glycine + H2O + 5,10-Methylenetetrahydrofolate  (cytosol)
   Genes: 1116067.3.2809.peg
   Rhea 15484; KEGG R00945; MetaNetX MNXR100142

16. glycine C-acetyltransferase, EC 2.3.1.29
   Acetyl-CoA + Glycine <=> L-2-amino-3-oxobutanoic acid + CoA  (cytosol)
   Genes: 1116067.3.3274_5.peg or 1116067.3.3275_5.peg or 1116067.3.4059_4.peg
   MetaNetX MNXR69171

17. L-threonine dehydrogenase, EC 1.1.1.103
   NAD+ + L-threonine => L-2-amino-3-oxobutanoic acid + H+ + NADH  (cytosol)
   Genes: 1116067.3.4058.peg
   MetaNetX MNXR69968

18. L-Threonine Deaminase, EC 4.3.1.19
   L-threonine => 2-Oxobutanoate + Ammonium  (cytosol)
   Genes: 1116067.3.3520_2.peg or 1116067.3.4233_3.peg
   KEGG R00996; MetaNetX MNXR104714

19. 3-Phospho-D-glycerateNAD+ 2-oxidoreductase, EC 1.1.1.95
   3-Phospho-D-glycerate + NAD+ <=> 3-phosphonatooxypyruvate(3-) + H+ + NADH  (cytosol)
   Genes: 1116067.3.1101.peg or 1116067.3.3165.peg
   MetaNetX MNXR4184

20. Phosphoserine Transaminase, EC 2.6.1.52
   3-phosphonatooxypyruvate(3-) + L-glutamate => 2-Oxoglutarate + O-Phospho-L-serine  (cytosol)
   Genes: 1116067.3.973_2.peg
   Rhea 14332; KEGG R04173; MetaNetX MNXR103225

21. Phosphoserine Phosphatase (L-Serine), EC 3.1.3.3
   H2O + O-Phospho-L-serine => phosphate + L-serine  (cytosol)
   Genes: 1116067.3.41_4.peg
   Rhea 21211; KEGG R00582; MetaNetX MNXR103260

22. d_Serine deaminase, EC 4.3.1.18
   D-serine => Ammonium + Pyruvate  (cytosol)
   Genes: ECP03018673_RS13255
   MetaNetX MNXR84189

Genes: ECP03018673_RS07770, 1116067.3.3845_2.peg, 1116067.3.4448.peg, 1116067.3.4522.peg, 1116067.3.63.peg, ECP03018673_RS01715, ECP03018673_RS01710, ECP03018673_RS15950, ECP03018673_RS15955, ECP03018673_RS15960, ECP03018673_RS00925, 1116067.3.2809.peg, 1116067.3.3274_5.peg, 1116067.3.3275_5.peg, 1116067.3.4059_4.peg, 1116067.3.4448_1.peg, 1116067.3.63_1.peg, 1116067.3.64_6.peg, 1116067.3.1101.peg, 1116067.3.3165.peg, 1116067.3.973_2.peg, 1116067.3.41_4.peg, ECP03018673_RS13255, 1116067.3.934.peg, 1116067.3.4058.peg, 1116067.3.3520_2.peg, 1116067.3.4233_3.peg, 1116067.3.65.peg